Pathway: Metabolic pathways - Cellulophaga lytica DSM 7489 (part 1 of 6)
KEGG pathway cly01100
Organism: Cellulophaga lytica DSM 7489 (Prokaryotes > Bacteria > Bacteroidota > Cellulophaga)
Derived from the reference map by orthology, which does not show that the pathway is active here.
Class: Pathway map

Fatty acid biosynthesis, elongation (module M00083, complete in this genome):
Step 1: Acetyl-[acyl-carrier protein] + Malonyl-[acyl-carrier protein] <=> Acetoacetyl-[acp]. Acetyl-[acyl-carrier protein] + Malonyl-[acyl-carrier protein] <=> Acetoacetyl-[acp] + CO2 + Acyl-carrier protein (R04355, EC 2.3.1.179). Catalysed by 3-oxoacyl-[acyl-carrier-protein] synthase II: Celly_1253.
Step 2: Acetoacetyl-[acp] <=> (3R)-3-Hydroxybutanoyl-[acyl-carrier protein]. (3R)-3-Hydroxybutanoyl-[acyl-carrier protein] + NADP+ <=> Acetoacetyl-[acp] + NADPH + H+ (R04533, EC 1.1.1.100). Catalysed by 3-oxoacyl-[acyl-carrier protein] reductase: Celly_2962.
Step 3: (3R)-3-Hydroxybutanoyl-[acyl-carrier protein] <=> But-2-enoyl-[acyl-carrier protein]. (3R)-3-Hydroxybutanoyl-[acyl-carrier protein] <=> But-2-enoyl-[acyl-carrier protein] + H2O (R04428, EC 4.2.1.59). Catalysed by UDP-3-O-[3-hydroxymyristoyl] N-acetylglucosamine deacetylase / 3-hydroxyacyl-[acyl-carrier-protein] dehydratase: Celly_2968.
Step 4: But-2-enoyl-[acyl-carrier protein] <=> Butyryl-[acp]. Butyryl-[acp] + NAD+ <=> But-2-enoyl-[acyl-carrier protein] + NADH + H+ (R04429, EC 1.3.1.9). Catalysed by enoyl-[acyl-carrier protein] reductase I: Celly_3288; enoyl-[acyl-carrier protein] reductase II: Celly_0217. Alternatively: Butyryl-[acp] + NADP+ <=> But-2-enoyl-[acyl-carrier protein] + NADPH + H+ (R04430, EC 1.3.1.10). Catalysed by enoyl-[acyl-carrier protein] reductase I: Celly_3288.
Step 5: Butyryl-[acp] + Malonyl-[acyl-carrier protein] <=> 3-Oxohexanoyl-[acp]. Butyryl-[acp] + Malonyl-[acyl-carrier protein] <=> 3-Oxohexanoyl-[acp] + CO2 + Acyl-carrier protein (R04952, EC 2.3.1.179). Catalysed by 3-oxoacyl-[acyl-carrier-protein] synthase II: Celly_1253.
Step 6: 3-Oxohexanoyl-[acp] <=> (3R)-3-Hydroxyhexanoyl-[acyl-carrier protein]. (3R)-3-Hydroxyhexanoyl-[acyl-carrier protein] + NADP+ <=> 3-Oxohexanoyl-[acp] + NADPH + H+ (R04953, EC 1.1.1.100). Catalysed by 3-oxoacyl-[acyl-carrier protein] reductase: Celly_2962.
Step 7: (3R)-3-Hydroxyhexanoyl-[acyl-carrier protein] <=> trans-Hex-2-enoyl-[acp]. (3R)-3-Hydroxyhexanoyl-[acyl-carrier protein] <=> trans-Hex-2-enoyl-[acp] + H2O (R04954, EC 4.2.1.59). Catalysed by UDP-3-O-[3-hydroxymyristoyl] N-acetylglucosamine deacetylase / 3-hydroxyacyl-[acyl-carrier-protein] dehydratase: Celly_2968.
Step 8: trans-Hex-2-enoyl-[acp] <=> Hexanoyl-[acp]. Hexanoyl-[acp] + NAD+ <=> trans-Hex-2-enoyl-[acp] + NADH + H+ (R04955, EC 1.3.1.9). Catalysed by enoyl-[acyl-carrier protein] reductase I: Celly_3288; enoyl-[acyl-carrier protein] reductase II: Celly_0217. Alternatively: Hexanoyl-[acp] + NADP+ <=> trans-Hex-2-enoyl-[acp] + NADPH + H+ (R04956, EC 1.3.1.10). Catalysed by enoyl-[acyl-carrier protein] reductase I: Celly_3288.
Step 9: Hexanoyl-[acp] + Malonyl-[acyl-carrier protein] <=> 3-Oxooctanoyl-[acp]. Hexanoyl-[acp] + Malonyl-[acyl-carrier protein] <=> 3-Oxooctanoyl-[acp] + CO2 + Acyl-carrier protein (R04957, EC 2.3.1.179). Catalysed by 3-oxoacyl-[acyl-carrier-protein] synthase II: Celly_1253.
Step 10: 3-Oxooctanoyl-[acp] <=> (3R)-3-Hydroxyoctanoyl-[acyl-carrier protein]. (3R)-3-Hydroxyoctanoyl-[acyl-carrier protein] + NADP+ <=> 3-Oxooctanoyl-[acp] + NADPH + H+ (R04536, EC 1.1.1.100). Catalysed by 3-oxoacyl-[acyl-carrier protein] reductase: Celly_2962.
Step 11: (3R)-3-Hydroxyoctanoyl-[acyl-carrier protein] <=> trans-Oct-2-enoyl-[acp]. (3R)-3-Hydroxyoctanoyl-[acyl-carrier protein] <=> trans-Oct-2-enoyl-[acp] + H2O (R04537, EC 4.2.1.59). Catalysed by UDP-3-O-[3-hydroxymyristoyl] N-acetylglucosamine deacetylase / 3-hydroxyacyl-[acyl-carrier-protein] dehydratase: Celly_2968.
Step 12: trans-Oct-2-enoyl-[acp] <=> Octanoyl-[acp]. Octanoyl-[acp] + NAD+ <=> trans-Oct-2-enoyl-[acp] + NADH + H+ (R04958, EC 1.3.1.9). Catalysed by enoyl-[acyl-carrier protein] reductase I: Celly_3288; enoyl-[acyl-carrier protein] reductase II: Celly_0217. Alternatively: Octanoyl-[acp] + NADP+ <=> trans-Oct-2-enoyl-[acp] + NADPH + H+ (R04959, EC 1.3.1.10). Catalysed by enoyl-[acyl-carrier protein] reductase I: Celly_3288.
Step 13: Octanoyl-[acp] + Malonyl-[acyl-carrier protein] <=> 3-Oxodecanoyl-[acp]. Octanoyl-[acp] + Malonyl-[acyl-carrier protein] <=> 3-Oxodecanoyl-[acp] + CO2 + Acyl-carrier protein (R04960, EC 2.3.1.179). Catalysed by 3-oxoacyl-[acyl-carrier-protein] synthase II: Celly_1253.
Step 14: 3-Oxodecanoyl-[acp] <=> (3R)-3-Hydroxydecanoyl-[acyl-carrier protein]. (3R)-3-Hydroxydecanoyl-[acyl-carrier protein] + NADP+ <=> 3-Oxodecanoyl-[acp] + NADPH (R04534, EC 1.1.1.100). Catalysed by 3-oxoacyl-[acyl-carrier protein] reductase: Celly_2962.
Step 15: (3R)-3-Hydroxydecanoyl-[acyl-carrier protein] <=> trans-Dec-2-enoyl-[acp]. (3R)-3-Hydroxydecanoyl-[acyl-carrier protein] <=> trans-Dec-2-enoyl-[acp] + H2O (R04535, EC 4.2.1.59). Catalysed by UDP-3-O-[3-hydroxymyristoyl] N-acetylglucosamine deacetylase / 3-hydroxyacyl-[acyl-carrier-protein] dehydratase: Celly_2968.
Step 16: trans-Dec-2-enoyl-[acp] <=> Decanoyl-[acp]. Decanoyl-[acp] + NAD+ <=> trans-Dec-2-enoyl-[acp] + NADH + H+ (R04961, EC 1.3.1.9). Catalysed by enoyl-[acyl-carrier protein] reductase I: Celly_3288; enoyl-[acyl-carrier protein] reductase II: Celly_0217. Alternatively: Decanoyl-[acp] + NADP+ <=> trans-Dec-2-enoyl-[acp] + NADPH + H+ (R04962, EC 1.3.1.10). Catalysed by enoyl-[acyl-carrier protein] reductase I: Celly_3288.
Step 17: Decanoyl-[acp] + Malonyl-[acyl-carrier protein] <=> 3-Oxododecanoyl-[acp]. Decanoyl-[acp] + Malonyl-[acyl-carrier protein] <=> 3-Oxododecanoyl-[acp] + CO2 + Acyl-carrier protein (R04963, EC 2.3.1.179). Catalysed by 3-oxoacyl-[acyl-carrier-protein] synthase II: Celly_1253.
Step 18: 3-Oxododecanoyl-[acp] <=> (3R)-3-Hydroxydodecanoyl-[acyl-carrier protein]. (3R)-3-Hydroxydodecanoyl-[acyl-carrier protein] + NADP+ <=> 3-Oxododecanoyl-[acp] + NADPH + H+ (R04964, EC 1.1.1.100). Catalysed by 3-oxoacyl-[acyl-carrier protein] reductase: Celly_2962.
Step 19: (3R)-3-Hydroxydodecanoyl-[acyl-carrier protein] <=> trans-Dodec-2-enoyl-[acp]. (3R)-3-Hydroxydodecanoyl-[acyl-carrier protein] <=> trans-Dodec-2-enoyl-[acp] + H2O (R04965, EC 4.2.1.59). Catalysed by UDP-3-O-[3-hydroxymyristoyl] N-acetylglucosamine deacetylase / 3-hydroxyacyl-[acyl-carrier-protein] dehydratase: Celly_2968.
Step 20: trans-Dodec-2-enoyl-[acp] <=> Dodecanoyl-[acyl-carrier protein]. Dodecanoyl-[acyl-carrier protein] + NAD+ <=> trans-Dodec-2-enoyl-[acp] + NADH + H+ (R04724, EC 1.3.1.9). Catalysed by enoyl-[acyl-carrier protein] reductase I: Celly_3288; enoyl-[acyl-carrier protein] reductase II: Celly_0217. Alternatively: Dodecanoyl-[acyl-carrier protein] + NADP+ <=> trans-Dodec-2-enoyl-[acp] + NADPH + H+ (R04725, EC 1.3.1.10). Catalysed by enoyl-[acyl-carrier protein] reductase I: Celly_3288.
Step 21: Dodecanoyl-[acyl-carrier protein] + Malonyl-[acyl-carrier protein] <=> 3-Oxotetradecanoyl-[acp]. Dodecanoyl-[acyl-carrier protein] + Malonyl-[acyl-carrier protein] <=> 3-Oxotetradecanoyl-[acp] + CO2 + Acyl-carrier protein (R04726, EC 2.3.1.179). Catalysed by 3-oxoacyl-[acyl-carrier-protein] synthase II: Celly_1253.
Step 22: 3-Oxotetradecanoyl-[acp] <=> (3R)-3-Hydroxytetradecanoyl-[acyl-carrier protein]. (3R)-3-Hydroxytetradecanoyl-[acyl-carrier protein] + NADP+ <=> 3-Oxotetradecanoyl-[acp] + NADPH + H+ (R04566, EC 1.1.1.100). Catalysed by 3-oxoacyl-[acyl-carrier protein] reductase: Celly_2962.
Step 23: (3R)-3-Hydroxytetradecanoyl-[acyl-carrier protein] <=> trans-Tetradec-2-enoyl-[acp]. (3R)-3-Hydroxytetradecanoyl-[acyl-carrier protein] <=> trans-Tetradec-2-enoyl-[acp] + H2O (R04568, EC 4.2.1.59). Catalysed by UDP-3-O-[3-hydroxymyristoyl] N-acetylglucosamine deacetylase / 3-hydroxyacyl-[acyl-carrier-protein] dehydratase: Celly_2968.
Step 24: trans-Tetradec-2-enoyl-[acp] <=> Tetradecanoyl-[acp]. Tetradecanoyl-[acp] + NAD+ <=> trans-Tetradec-2-enoyl-[acp] + NADH + H+ (R04966, EC 1.3.1.9). Catalysed by enoyl-[acyl-carrier protein] reductase I: Celly_3288; enoyl-[acyl-carrier protein] reductase II: Celly_0217. Alternatively: Tetradecanoyl-[acp] + NADP+ <=> trans-Tetradec-2-enoyl-[acp] + NADPH + H+ (R04967, EC 1.3.1.10). Catalysed by enoyl-[acyl-carrier protein] reductase I: Celly_3288.
Step 25: Tetradecanoyl-[acp] + Malonyl-[acyl-carrier protein] <=> 3-Oxohexadecanoyl-[acp]. Tetradecanoyl-[acp] + Malonyl-[acyl-carrier protein] <=> 3-Oxohexadecanoyl-[acp] + CO2 + Acyl-carrier protein (R04968, EC 2.3.1.179). Catalysed by 3-oxoacyl-[acyl-carrier-protein] synthase II: Celly_1253.
Step 26: 3-Oxohexadecanoyl-[acp] <=> (3R)-3-Hydroxypalmitoyl-[acyl-carrier protein]. (3R)-3-Hydroxypalmitoyl-[acyl-carrier protein] + NADP+ <=> 3-Oxohexadecanoyl-[acp] + NADPH + H+ (R04543, EC 1.1.1.100). Catalysed by 3-oxoacyl-[acyl-carrier protein] reductase: Celly_2962.
Step 27: (3R)-3-Hydroxypalmitoyl-[acyl-carrier protein] <=> trans-Hexadec-2-enoyl-[acp]. (3R)-3-Hydroxypalmitoyl-[acyl-carrier protein] <=> trans-Hexadec-2-enoyl-[acp] + H2O (R04544, EC 4.2.1.59). Catalysed by UDP-3-O-[3-hydroxymyristoyl] N-acetylglucosamine deacetylase / 3-hydroxyacyl-[acyl-carrier-protein] dehydratase: Celly_2968.
Step 28: trans-Hexadec-2-enoyl-[acp] <=> Hexadecanoyl-[acp]. Hexadecanoyl-[acp] + NAD+ <=> trans-Hexadec-2-enoyl-[acp] + NADH + H+ (R04969, EC 1.3.1.9). Catalysed by enoyl-[acyl-carrier protein] reductase I: Celly_3288; enoyl-[acyl-carrier protein] reductase II: Celly_0217. Alternatively: Hexadecanoyl-[acp] + NADP+ <=> trans-Hexadec-2-enoyl-[acp] + NADPH + H+ (R04970, EC 1.3.1.10). Catalysed by enoyl-[acyl-carrier protein] reductase I: Celly_3288.

Citrate cycle (TCA cycle, Krebs cycle) (module M00009, complete in this genome):
Step 1: Acetyl-CoA + Oxaloacetate <=> Citrate. Citrate + CoA <=> Acetyl-CoA + H2O + Oxaloacetate (R00351, EC 2.3.3.1). Catalysed by citrate synthase: Celly_2176.
Step 2: Citrate <=> Isocitrate. Citrate <=> cis-Aconitate + H2O (R01325, EC 4.2.1.3). Catalysed by aconitate hydratase A / 2-methylisocitrate dehydratase: Celly_0466. Then: Isocitrate <=> cis-Aconitate + H2O (R01900, EC 4.2.1.3). Catalysed by aconitate hydratase A / 2-methylisocitrate dehydratase: Celly_0466. Alternatively: Citrate <=> Isocitrate (R01324, EC 4.2.1.3). Catalysed by aconitate hydratase A / 2-methylisocitrate dehydratase: Celly_0466.
Step 3: Isocitrate <=> 2-Oxoglutarate. Isocitrate + NADP+ <=> Oxalosuccinate + NADPH + H+ (R01899, EC 1.1.1.42). Catalysed by isocitrate dehydrogenase: Celly_0015. Then: Oxalosuccinate <=> 2-Oxoglutarate + CO2 (R00268, EC 1.1.1.42). Catalysed by isocitrate dehydrogenase: Celly_0015. Alternatively: Isocitrate + NADP+ <=> 2-Oxoglutarate + CO2 + NADPH + H+ (R00267, EC 1.1.1.42). Catalysed by isocitrate dehydrogenase: Celly_0015.
Step 4: 2-Oxoglutarate + Enzyme N6-(lipoyl)lysine => [Dihydrolipoyllysine-residue succinyltransferase] S-succinyldihydrolipoyllysine. 2-Oxoglutarate + Thiamin diphosphate <=> 3-Carboxy-1-hydroxypropyl-ThPP + CO2 (R00621, EC 1.2.4.2). Catalysed by 2-oxoglutarate dehydrogenase E1 component: Celly_1820. Then: 3-Carboxy-1-hydroxypropyl-ThPP + Enzyme N6-(lipoyl)lysine <=> [Dihydrolipoyllysine-residue succinyltransferase] S-succinyldihydrolipoyllysine + Thiamin diphosphate (R03316, EC 1.2.4.2). Catalysed by 2-oxoglutarate dehydrogenase E1 component: Celly_1820. Alternatively: 2-Oxoglutarate + Enzyme N6-(lipoyl)lysine <=> [Dihydrolipoyllysine-residue succinyltransferase] S-succinyldihydrolipoyllysine + CO2 (R01700, EC 1.2.4.2). Catalysed by 2-oxoglutarate dehydrogenase E1 component: Celly_1820.
Step 5: [Dihydrolipoyllysine-residue succinyltransferase] S-succinyldihydrolipoyllysine => Succinyl-CoA + Enzyme N6-(dihydrolipoyl)lysine. Succinyl-CoA + Enzyme N6-(dihydrolipoyl)lysine <=> CoA + [Dihydrolipoyllysine-residue succinyltransferase] S-succinyldihydrolipoyllysine (R02570, EC 2.3.1.61). Catalysed by 2-oxoglutarate dehydrogenase E2 component (dihydrolipoamide succinyltransferase): Celly_0487, Celly_1821.
Step 6: Enzyme N6-(dihydrolipoyl)lysine <=> Enzyme N6-(lipoyl)lysine. Enzyme N6-(dihydrolipoyl)lysine + NAD+ <=> Enzyme N6-(lipoyl)lysine + NADH + H+ (R07618, EC 1.8.1.4). Catalysed by dihydrolipoyl dehydrogenase: Celly_0193, Celly_3023.
Step 7: Succinyl-CoA <=> Succinate. ATP + Succinate + CoA <=> ADP + Orthophosphate + Succinyl-CoA (R00405, EC 6.2.1.5). Catalysed by succinyl-CoA synthetase alpha subunit: Celly_2964; succinyl-CoA synthetase beta subunit: Celly_0104.
Step 8: Succinate <=> Fumarate. Quinone + Succinate <=> Hydroquinone + Fumarate (R02164, EC 1.3.5.1). Catalysed by succinate dehydrogenase flavoprotein subunit: Celly_1407; succinate dehydrogenase iron-sulfur subunit: Celly_1408; succinate dehydrogenase cytochrome b subunit: Celly_1406.
Step 9: Fumarate <=> (S)-Malate. (S)-Malate <=> Fumarate + H2O (R01082, EC 4.2.1.2). Catalysed by fumarate hydratase, class II: Celly_2707.
Step 10: (S)-Malate <=> Oxaloacetate. (S)-Malate + NAD+ <=> Oxaloacetate + NADH + H+ (R00342, EC 1.1.1.37). Catalysed by malate dehydrogenase: Celly_2294. Alternatively: (S)-Malate + Quinone <=> Oxaloacetate + Hydroquinone (R00361, EC 1.1.5.4). Catalysed by malate dehydrogenase (quinone): Celly_1101.

Valine/isoleucine biosynthesis, pyruvate => valine / 2-oxobutanoate => isoleucine (module M00019, complete in this genome):
Step 1: Pyruvate <=> (S)-2-Acetolactate. (S)-2-Acetolactate + CO2 <=> 2 Pyruvate (R00226, EC 2.2.1.6). Catalysed by acetolactate synthase I/II/III large subunit: Celly_2747; acetolactate synthase I/III small subunit: Celly_2748.
Step 2: (S)-2-Acetolactate <=> 3-Hydroxy-3-methyl-2-oxobutanoic acid (R05071, EC 1.1.1.86). Catalysed by ketol-acid reductoisomerase: Celly_2749.
Step 3: 3-Hydroxy-3-methyl-2-oxobutanoic acid => (R)-2,3-Dihydroxy-3-methylbutanoate. (R)-2,3-Dihydroxy-3-methylbutanoate + NADP+ <=> 3-Hydroxy-3-methyl-2-oxobutanoic acid + NADPH + H+ (R04440, EC 1.1.1.86). Catalysed by ketol-acid reductoisomerase: Celly_2749.
- Alternative to steps 2-3: (S)-2-Acetolactate => (R)-2,3-Dihydroxy-3-methylbutanoate. (R)-2,3-Dihydroxy-3-methylbutanoate + NADP+ <=> (S)-2-Acetolactate + NADPH + H+ (R04439, EC 1.1.1.86). Catalysed by ketol-acid reductoisomerase: Celly_2749.
Step 4: (R)-2,3-Dihydroxy-3-methylbutanoate <=> 3-Methyl-2-oxobutanoic acid. (R)-2,3-Dihydroxy-3-methylbutanoate <=> 3-Methyl-2-oxobutanoic acid + H2O (R04441, EC 4.2.1.9). Catalysed by dihydroxy-acid dehydratase: Celly_2746.
Step 5: 3-Methyl-2-oxobutanoic acid <=> L-Valine. L-Valine + 2-Oxoglutarate <=> 3-Methyl-2-oxobutanoic acid + L-Glutamate (R01214, EC 2.6.1.42). Catalysed by branched-chain amino acid aminotransferase: Celly_0337, Celly_3182.
Step 6: New starting compound: 2-Oxobutanoate <=> (S)-2-Aceto-2-hydroxybutanoate. Pyruvate + 2-Oxobutanoate <=> (S)-2-Aceto-2-hydroxybutanoate + CO2 (R08648, EC 2.2.1.6). Catalysed by acetolactate synthase I/II/III large subunit: Celly_2747; acetolactate synthase I/III small subunit: Celly_2748.
Step 7: (S)-2-Aceto-2-hydroxybutanoate <=> (R)-3-Hydroxy-3-methyl-2-oxopentanoate (R05069, EC 1.1.1.86). Catalysed by ketol-acid reductoisomerase: Celly_2749.
Step 8: (R)-3-Hydroxy-3-methyl-2-oxopentanoate => (R)-2,3-Dihydroxy-3-methylpentanoate. (R)-2,3-Dihydroxy-3-methylpentanoate + NADP+ <=> (R)-3-Hydroxy-3-methyl-2-oxopentanoate + NADPH + H+ (R05068, EC 1.1.1.86). Catalysed by ketol-acid reductoisomerase: Celly_2749.
Step 9: (R)-2,3-Dihydroxy-3-methylpentanoate <=> (S)-3-Methyl-2-oxopentanoic acid. (R)-2,3-Dihydroxy-3-methylpentanoate <=> (S)-3-Methyl-2-oxopentanoic acid + H2O (R05070, EC 4.2.1.9). Catalysed by dihydroxy-acid dehydratase: Celly_2746.
Step 10: (S)-3-Methyl-2-oxopentanoic acid <=> L-Isoleucine. L-Isoleucine + 2-Oxoglutarate <=> (S)-3-Methyl-2-oxopentanoic acid + L-Glutamate (R02199, EC 2.6.1.42). Catalysed by branched-chain amino acid aminotransferase: Celly_0337, Celly_3182.

De novo purine biosynthesis, PRPP + glutamine => IMP (module M00048, complete in this genome):
Step 1: 5-Phospho-alpha-D-ribose 1-diphosphate + L-Glutamine <=> 5-Phosphoribosylamine. 5-Phosphoribosylamine + Diphosphate + L-Glutamate <=> L-Glutamine + 5-Phospho-alpha-D-ribose 1-diphosphate + H2O (R01072, EC 2.4.2.14). Catalysed by amidophosphoribosyltransferase: Celly_1248.
Step 2: 5-Phosphoribosylamine <=> 5'-Phosphoribosylglycinamide. ATP + 5-Phosphoribosylamine + Glycine <=> ADP + Orthophosphate + 5'-Phosphoribosylglycinamide (R04144, EC 6.3.4.13). Catalysed by phosphoribosylamine---glycine ligase: Celly_1364.
Step 3: 5'-Phosphoribosylglycinamide <=> 5'-Phosphoribosyl-N-formylglycinamide. 10-Formyltetrahydrofolate + 5'-Phosphoribosylglycinamide <=> Tetrahydrofolate + 5'-Phosphoribosyl-N-formylglycinamide (R04325, EC 2.1.2.2). Catalysed by phosphoribosylglycinamide formyltransferase 1: Celly_1251.
Step 4: 5'-Phosphoribosyl-N-formylglycinamide <=> 2-(Formamido)-N1-(5'-phosphoribosyl)acetamidine. ATP + 5'-Phosphoribosyl-N-formylglycinamide + L-Glutamine + H2O <=> ADP + Orthophosphate + 2-(Formamido)-N1-(5'-phosphoribosyl)acetamidine + L-Glutamate (R04463, EC 6.3.5.3). Catalysed by phosphoribosylformylglycinamidine synthase: Celly_2553.
Step 5: 2-(Formamido)-N1-(5'-phosphoribosyl)acetamidine <=> Aminoimidazole ribotide. ATP + 2-(Formamido)-N1-(5'-phosphoribosyl)acetamidine <=> ADP + Orthophosphate + Aminoimidazole ribotide (R04208, EC 6.3.3.1). Catalysed by phosphoribosylformylglycinamidine cyclo-ligase: Celly_0394.
Step 6: Aminoimidazole ribotide <=> 5-Carboxyamino-1-(5-phospho-D-ribosyl)imidazole. ATP + Aminoimidazole ribotide + HCO3- <=> ADP + Orthophosphate + 5-Carboxyamino-1-(5-phospho-D-ribosyl)imidazole (R07404, EC 6.3.4.18). Catalysed by 5-(carboxyamino)imidazole ribonucleotide synthase: Celly_2112.
Step 7: 5-Carboxyamino-1-(5-phospho-D-ribosyl)imidazole <=> 1-(5-Phospho-D-ribosyl)-5-amino-4-imidazolecarboxylate (R07405, EC 5.4.99.18). Catalysed by 5-(carboxyamino)imidazole ribonucleotide mutase: Celly_2111.
Step 8: 1-(5-Phospho-D-ribosyl)-5-amino-4-imidazolecarboxylate <=> 1-(5'-Phosphoribosyl)-5-amino-4-(N-succinocarboxamide)-imidazole. ATP + 1-(5-Phospho-D-ribosyl)-5-amino-4-imidazolecarboxylate + L-Aspartate <=> ADP + Orthophosphate + 1-(5'-Phosphoribosyl)-5-amino-4-(N-succinocarboxamide)-imidazole (R04591, EC 6.3.2.6). Catalysed by phosphoribosylaminoimidazole-succinocarboxamide synthase: Celly_3196.
Step 9: 1-(5'-Phosphoribosyl)-5-amino-4-(N-succinocarboxamide)-imidazole <=> 1-(5'-Phosphoribosyl)-5-amino-4-imidazolecarboxamide. 1-(5'-Phosphoribosyl)-5-amino-4-(N-succinocarboxamide)-imidazole <=> Fumarate + 1-(5'-Phosphoribosyl)-5-amino-4-imidazolecarboxamide (R04559, EC 4.3.2.2). Catalysed by adenylosuccinate lyase: Celly_0145.
Step 10: 1-(5'-Phosphoribosyl)-5-amino-4-imidazolecarboxamide <=> 1-(5'-Phosphoribosyl)-5-formamido-4-imidazolecarboxamide. 10-Formyltetrahydrofolate + 1-(5'-Phosphoribosyl)-5-amino-4-imidazolecarboxamide <=> Tetrahydrofolate + 1-(5'-Phosphoribosyl)-5-formamido-4-imidazolecarboxamide (R04560, EC 2.1.2.3). Catalysed by phosphoribosylaminoimidazolecarboxamide formyltransferase / IMP cyclohydrolase: Celly_0775.
Step 11: 1-(5'-Phosphoribosyl)-5-formamido-4-imidazolecarboxamide <=> IMP. IMP + H2O <=> 1-(5'-Phosphoribosyl)-5-formamido-4-imidazolecarboxamide (R01127, EC 3.5.4.10). Catalysed by phosphoribosylaminoimidazolecarboxamide formyltransferase / IMP cyclohydrolase: Celly_0775.

Heme biosynthesis, plants and bacteria, glutamate => heme (module M00121, complete in this genome):
Step 1: L-Glutamate <=> L-Glutamyl-tRNA(Glu). tRNA(Glu) + L-Glutamate + ATP <=> L-Glutamyl-tRNA(Glu) + Diphosphate + AMP (R05578, EC 6.1.1.17). Catalysed by glutamyl-tRNA synthetase: Celly_1325.
Step 2: L-Glutamyl-tRNA(Glu) <=> (S)-4-Amino-5-oxopentanoate. L-Glutamyl-tRNA(Glu) + NADPH + H+ <=> (S)-4-Amino-5-oxopentanoate + tRNA(Glu) + NADP+ (R04109, EC 1.2.1.70). Catalysed by glutamyl-tRNA reductase: Celly_1547.
Step 3: (S)-4-Amino-5-oxopentanoate <=> 5-Aminolevulinate. 5-Aminolevulinate <=> (S)-4-Amino-5-oxopentanoate (R02272, EC 5.4.3.8). Catalysed by glutamate-1-semialdehyde 2,1-aminomutase: Celly_0684.
Step 4: 5-Aminolevulinate <=> Porphobilinogen. 2 5-Aminolevulinate <=> Porphobilinogen + 2 H2O (R00036, EC 4.2.1.24). Catalysed by porphobilinogen synthase: Celly_1559.
Step 5: Porphobilinogen <=> Hydroxymethylbilane. 4 Porphobilinogen + H2O <=> Hydroxymethylbilane + 4 Ammonia (R00084, EC 2.5.1.61). Catalysed by hydroxymethylbilane synthase: Celly_1548.
Step 6: Hydroxymethylbilane <=> Uroporphyrinogen III. Hydroxymethylbilane <=> Uroporphyrinogen III + H2O (R03165, EC 4.2.1.75). Catalysed by uroporphyrinogen-III synthase: Celly_0988.
Step 7: Uroporphyrinogen III <=> Coproporphyrinogen III. Uroporphyrinogen III <=> Coproporphyrinogen III + 4 CO2 (R03197, EC 4.1.1.37). Catalysed by uroporphyrinogen decarboxylase: Celly_1549.
Step 8: Coproporphyrinogen III <=> Protoporphyrinogen IX. Coproporphyrinogen III + Oxygen <=> Protoporphyrinogen IX + 2 CO2 + 2 H2O (R03220, EC 1.3.3.3). Catalysed by coproporphyrinogen III oxidase: Celly_1554. Alternatively: Coproporphyrinogen III + 2 S-Adenosyl-L-methionine <=> Protoporphyrinogen IX + 2 CO2 + 2 L-Methionine + 2 5'-Deoxyadenosine (R06895, EC 1.3.98.3). Catalysed by oxygen-independent coproporphyrinogen III oxidase: Celly_2211.
Step 9: Protoporphyrinogen IX <=> Protoporphyrin. Protoporphyrinogen IX + 3 Acceptor <=> Protoporphyrin + 3 Reduced acceptor (R12605, EC 1.3.99.-). Catalysed by protoporphyrinogen IX oxidase: Celly_1542.
Step 10: Protoporphyrin <=> Heme. Protoporphyrin + Fe2+ <=> Heme + 2 H+ (R00310, EC 4.98.1.1). Catalysed by protoporphyrin/coproporphyrin ferrochelatase: Celly_1543.

Histidine biosynthesis, PRPP => histidine (module M00026, complete in this genome):
Step 1: 5-Phospho-alpha-D-ribose 1-diphosphate <=> 1-(5-Phospho-D-ribosyl)-ATP. 1-(5-Phospho-D-ribosyl)-ATP + Diphosphate <=> ATP + 5-Phospho-alpha-D-ribose 1-diphosphate (R01071, EC 2.4.2.17). Catalysed by ATP phosphoribosyltransferase: Celly_2959.
Step 2: 1-(5-Phospho-D-ribosyl)-ATP <=> Phosphoribosyl-AMP. 1-(5-Phospho-D-ribosyl)-ATP + H2O <=> Phosphoribosyl-AMP + Diphosphate (R04035, EC 3.6.1.31). Catalysed by phosphoribosyl-AMP cyclohydrolase / phosphoribosyl-ATP pyrophosphohydrolase: Celly_2952.
Step 3: Phosphoribosyl-AMP <=> 5-(5-Phospho-D-ribosylaminoformimino)-1-(5-phosphoribosyl)-imidazole-4-carboxamide. Phosphoribosyl-AMP + H2O <=> 5-(5-Phospho-D-ribosylaminoformimino)-1-(5-phosphoribosyl)-imidazole-4-carboxamide (R04037, EC 3.5.4.19). Catalysed by phosphoribosyl-AMP cyclohydrolase / phosphoribosyl-ATP pyrophosphohydrolase: Celly_2952.
Step 4: 5-(5-Phospho-D-ribosylaminoformimino)-1-(5-phosphoribosyl)-imidazole-4-carboxamide <=> N-(5'-Phospho-D-1'-ribulosylformimino)-5-amino-1-(5''-phospho-D-ribosyl)-4-imidazolecarboxamide (R04640, EC 5.3.1.16). Catalysed by phosphoribosylformimino-5-aminoimidazole carboxamide ribotide isomerase: Celly_2954.
Step 5: N-(5'-Phospho-D-1'-ribulosylformimino)-5-amino-1-(5''-phospho-D-ribosyl)-4-imidazolecarboxamide <=> D-erythro-1-(Imidazol-4-yl)glycerol 3-phosphate. N-(5'-Phospho-D-1'-ribulosylformimino)-5-amino-1-(5''-phospho-D-ribosyl)-4-imidazolecarboxamide + L-Glutamine <=> D-erythro-1-(Imidazol-4-yl)glycerol 3-phosphate + 1-(5'-Phosphoribosyl)-5-amino-4-imidazolecarboxamide + L-Glutamate (R04558, EC 4.3.2.10). Catalysed by imidazole glycerol-phosphate synthase subunit HisF: Celly_2953; imidazole glycerol-phosphate synthase subunit HisH: Celly_2955.
Step 6: D-erythro-1-(Imidazol-4-yl)glycerol 3-phosphate <=> 3-(Imidazol-4-yl)-2-oxopropyl phosphate. D-erythro-1-(Imidazol-4-yl)glycerol 3-phosphate <=> 3-(Imidazol-4-yl)-2-oxopropyl phosphate + H2O (R03457, EC 4.2.1.19). Catalysed by imidazoleglycerol-phosphate dehydratase / histidinol-phosphatase: Celly_2956.
Step 7: 3-(Imidazol-4-yl)-2-oxopropyl phosphate <=> L-Histidinol phosphate. L-Histidinol phosphate + 2-Oxoglutarate <=> 3-(Imidazol-4-yl)-2-oxopropyl phosphate + L-Glutamate (R03243, EC 2.6.1.9). Catalysed by histidinol-phosphate aminotransferase: Celly_2957.
Step 8: L-Histidinol phosphate <=> L-Histidinol. L-Histidinol phosphate + H2O <=> L-Histidinol + Orthophosphate (R03013, EC 3.1.3.15). Catalysed by imidazoleglycerol-phosphate dehydratase / histidinol-phosphatase: Celly_2956.
Step 9: L-Histidinol <=> L-Histidinal. L-Histidinol + NAD+ <=> L-Histidinal + NADH + H+ (R03012, EC 1.1.1.23). Catalysed by histidinol dehydrogenase: Celly_2958.
Step 10: L-Histidinal <=> L-Histidine. L-Histidinal + H2O + NAD+ <=> L-Histidine + NADH + H+ (R01163, EC 1.1.1.23). Catalysed by histidinol dehydrogenase: Celly_2958.

Glycolysis (Embden-Meyerhof pathway), glucose => pyruvate (module M00001, complete in this genome):
Step 1: alpha-D-Glucose <=> alpha-D-Glucose 6-phosphate. Polyphosphate + alpha-D-Glucose <=> Polyphosphate + alpha-D-Glucose 6-phosphate (R02189, EC 2.7.1.63). Catalysed by polyphosphate glucokinase: Celly_2272.
Step 2: alpha-D-Glucose 6-phosphate <=> D-Fructose 6-phosphate (R13199, EC 5.3.1.9). Catalysed by glucose-6-phosphate isomerase: Celly_1081.
Step 3: D-Fructose 6-phosphate <=> D-Fructose 1,6-bisphosphate. ATP + D-Fructose 6-phosphate <=> ADP + D-Fructose 1,6-bisphosphate (R00756, EC 2.7.1.11). Catalysed by 6-phosphofructokinase 1: Celly_2597.
Step 4: D-Fructose 1,6-bisphosphate <=> Glycerone phosphate + D-Glyceraldehyde 3-phosphate (R01068, EC 4.1.2.13). Catalysed by fructose-bisphosphate aldolase, class II: Celly_0650.
Step 5: Glycerone phosphate <=> D-Glyceraldehyde 3-phosphate. D-Glyceraldehyde 3-phosphate <=> Glycerone phosphate (R01015, EC 5.3.1.1). Catalysed by triosephosphate isomerase (TIM): Celly_2325.
Step 6: D-Glyceraldehyde 3-phosphate <=> 3-Phospho-D-glyceroyl phosphate. D-Glyceraldehyde 3-phosphate + Orthophosphate + NAD+ <=> 3-Phospho-D-glyceroyl phosphate + NADH + H+ (R01061, EC 1.2.1.12). Catalysed by glyceraldehyde 3-phosphate dehydrogenase (phosphorylating): Celly_0009, Celly_0589, Celly_2598.
Step 7: 3-Phospho-D-glyceroyl phosphate <=> 3-Phospho-D-glycerate. ATP + 3-Phospho-D-glycerate <=> ADP + 3-Phospho-D-glyceroyl phosphate (R01512, EC 2.7.2.3). Catalysed by phosphoglycerate kinase: Celly_1340.
Step 8: 3-Phospho-D-glycerate <=> 2-Phospho-D-glycerate. 2-Phospho-D-glycerate <=> 3-Phospho-D-glycerate (R01518, EC 5.4.2.12). Catalysed by 2,3-bisphosphoglycerate-independent phosphoglycerate mutase: Celly_0619.
Step 9: 2-Phospho-D-glycerate <=> Phosphoenolpyruvate. 2-Phospho-D-glycerate <=> Phosphoenolpyruvate + H2O (R00658, EC 4.2.1.11). Catalysed by enolase 1/2/3: Celly_2175.
Step 10: Phosphoenolpyruvate <=> Pyruvate. ATP + Pyruvate <=> ADP + Phosphoenolpyruvate (R00200, EC 2.7.1.40). Catalysed by pyruvate kinase: Celly_1256.

Lysine biosynthesis, DAP aminotransferase pathway, aspartate => lysine (module M00527, complete in this genome):
Step 1: L-Aspartate <=> 4-Phospho-L-aspartate. ATP + L-Aspartate <=> ADP + 4-Phospho-L-aspartate (R00480, EC 2.7.2.4). Catalysed by aspartate kinase: Celly_1751; bifunctional aspartokinase / homoserine dehydrogenase 1: Celly_1965, Celly_2410.
Step 2: 4-Phospho-L-aspartate <=> L-Aspartate 4-semialdehyde. L-Aspartate 4-semialdehyde + Orthophosphate + NADP+ <=> 4-Phospho-L-aspartate + NADPH + H+ (R02291, EC 1.2.1.11). Catalysed by aspartate-semialdehyde dehydrogenase: Celly_1181.
Step 3: L-Aspartate 4-semialdehyde <=> (2S,4S)-4-Hydroxy-2,3,4,5-tetrahydrodipicolinate. L-Aspartate 4-semialdehyde + Pyruvate <=> (2S,4S)-4-Hydroxy-2,3,4,5-tetrahydrodipicolinate + H2O (R10147, EC 4.3.3.7). Catalysed by 4-hydroxy-tetrahydrodipicolinate synthase: Celly_3294.
Step 4: (2S,4S)-4-Hydroxy-2,3,4,5-tetrahydrodipicolinate <=> 2,3,4,5-Tetrahydrodipicolinate. 2,3,4,5-Tetrahydrodipicolinate + NAD+ + H2O <=> (2S,4S)-4-Hydroxy-2,3,4,5-tetrahydrodipicolinate + NADH + H+ (R04198, EC 1.17.1.8). Catalysed by 4-hydroxy-tetrahydrodipicolinate reductase: Celly_0250. Alternatively: 2,3,4,5-Tetrahydrodipicolinate + NADP+ + H2O <=> (2S,4S)-4-Hydroxy-2,3,4,5-tetrahydrodipicolinate + NADPH + H+ (R04199, EC 1.17.1.8). Catalysed by 4-hydroxy-tetrahydrodipicolinate reductase: Celly_0250.
Step 5: 2,3,4,5-Tetrahydrodipicolinate <=> LL-2,6-Diaminoheptanedioate. LL-2,6-Diaminoheptanedioate + 2-Oxoglutarate <=> 2,3,4,5-Tetrahydrodipicolinate + L-Glutamate + H2O (R07613, EC 2.6.1.83). Catalysed by LL-diaminopimelate aminotransferase: Celly_1984.
Step 6: LL-2,6-Diaminoheptanedioate <=> meso-2,6-Diaminoheptanedioate (R02735, EC 5.1.1.7). Catalysed by diaminopimelate epimerase: Celly_0007.
Step 7: meso-2,6-Diaminoheptanedioate <=> L-Lysine. meso-2,6-Diaminoheptanedioate <=> L-Lysine + CO2 (R00451, EC 4.1.1.20). Catalysed by diaminopimelate decarboxylase: Celly_0105.

Deoxyribonucleotide biosynthesis, ADP/GDP/CDP/UDP => dATP/dGTP/dCTP/dUTP (module M00053, complete in this genome):
Step 1: ADP <=> dADP. dADP + Thioredoxin disulfide + H2O <=> Thioredoxin + ADP (R02017, EC 1.17.4.1). Catalysed by ribonucleoside-diphosphate reductase alpha chain: Celly_1670; ribonucleoside-diphosphate reductase beta chain: Celly_1671.
Step 2: dADP <=> dATP. ATP + dADP <=> ADP + dATP (R01137, EC 2.7.4.6). Catalysed by nucleoside-diphosphate kinase: Celly_0264.
Step 3: New starting compound: GDP <=> dGDP. dGDP + Thioredoxin disulfide + H2O <=> GDP + Thioredoxin (R02019, EC 1.17.4.1). Catalysed by ribonucleoside-diphosphate reductase alpha chain: Celly_1670; ribonucleoside-diphosphate reductase beta chain: Celly_1671.
Step 4: dGDP <=> dGTP. ATP + dGDP <=> ADP + dGTP (R01857, EC 2.7.4.6). Catalysed by nucleoside-diphosphate kinase: Celly_0264.
Step 5: New starting compound: CDP <=> dCDP. dCDP + Thioredoxin disulfide + H2O <=> Thioredoxin + CDP (R02024, EC 1.17.4.1). Catalysed by ribonucleoside-diphosphate reductase alpha chain: Celly_1670; ribonucleoside-diphosphate reductase beta chain: Celly_1671.
Step 6: dCDP <=> dCTP. ATP + dCDP <=> ADP + dCTP (R02326, EC 2.7.4.6). Catalysed by nucleoside-diphosphate kinase: Celly_0264.
Step 7: New starting compound: UDP <=> dUDP. dUDP + Thioredoxin disulfide + H2O <=> Thioredoxin + UDP (R02018, EC 1.17.4.1). Catalysed by ribonucleoside-diphosphate reductase alpha chain: Celly_1670; ribonucleoside-diphosphate reductase beta chain: Celly_1671.
Step 8: dUDP <=> dUTP. ATP + dUDP <=> ADP + dUTP (R02331, EC 2.7.4.6). Catalysed by nucleoside-diphosphate kinase: Celly_0264.

Gluconeogenesis, oxaloacetate => fructose-6P (module M00003, complete in this genome):
Step 1: Oxaloacetate <=> Phosphoenolpyruvate. ATP + Oxaloacetate <=> ADP + Phosphoenolpyruvate + CO2 (R00341, EC 4.1.1.49). Catalysed by phosphoenolpyruvate carboxykinase (ATP): Celly_0915.
Step 2: Phosphoenolpyruvate <=> 2-Phospho-D-glycerate. Reaction R00658 (Celly_2175), as in step 9 of module M00001.
Step 3: 2-Phospho-D-glycerate <=> 3-Phospho-D-glycerate. Reaction R01518 (Celly_0619), as in step 8 of module M00001.
Step 4: 3-Phospho-D-glycerate <=> 3-Phospho-D-glyceroyl phosphate. Reaction R01512 (Celly_1340), as in step 7 of module M00001.
Step 5: 3-Phospho-D-glyceroyl phosphate <=> D-Glyceraldehyde 3-phosphate. Reaction R01061 (Celly_0009, Celly_0589, Celly_2598), as in step 6 of module M00001.
Step 6: D-Glyceraldehyde 3-phosphate <=> Glycerone phosphate. Reaction R01015 (Celly_2325), as in step 5 of module M00001.
Step 7: Glycerone phosphate + D-Glyceraldehyde 3-phosphate <=> D-Fructose 1,6-bisphosphate. Reaction R01068 (Celly_0650), as in step 4 of module M00001.
Step 8: D-Fructose 1,6-bisphosphate <=> D-Fructose 6-phosphate. D-Fructose 1,6-bisphosphate + H2O <=> D-Fructose 6-phosphate + Orthophosphate (R00762, EC 3.1.3.11). Catalysed by fructose-1,6-bisphosphatase I: Celly_1749.
